A KEGG organism pathway
Organism: Campylobacter jejuni subsp. jejuni IA3902 (Prokaryotes > Bacteria > Campylobacterota > Campylobacter)
The steps and any description are KEGG's general ones. This genome's genes are matched to them by orthology.

Genes
rpoB (CJSA_0448): DNA-directed RNA polymerase subunit beta [K03043; EC 2.7.7.6]
rpoC (CJSA_0449): DNA-directed RNA polymerase beta chain [K03046; EC 2.7.7.6]
rpoA (CJSA_1507): DNA-directed RNA polymerase alpha chain [K03040; EC 2.7.7.6]
rpoZ (CJSA_1212): DNA-directed RNA polymerase subunit omega [K03060; EC 2.7.7.6]

Name of this pathway: RNA polymerase - Campylobacter jejuni subsp. jejuni IA3902
KEGG pathway cji03020
Class: Genetic Information Processing > Transcription
